Citrate cycle (TCA cycle) - Synechococcus sp. KORDI-100
KEGG pathway synk00020
Organism: Synechococcus sp. KORDI-100 (Prokaryotes > Bacteria > Cyanobacteriota > Synechococcus)
Derived from the reference map by orthology, which does not show that the pathway is active here.
Class: Metabolism > Carbohydrate metabolism

The citrate cycle (TCA cycle, Krebs cycle) is an important aerobic pathway for the final steps of the oxidation of carbohydrates and fatty acids. The cycle starts with acetyl-CoA, the activated form of acetate, derived from glycolysis and pyruvate oxidation for carbohydrates and from beta oxidation of fatty acids. The two-carbon acetyl group in acetyl-CoA is transferred to the four-carbon compound of oxaloacetate to form the six-carbon compound of citrate. In a series of reactions two carbons in citrate are oxidized to CO2 and the reaction pathway supplies NADH for use in the oxidative phosphorylation and other metabolic processes. The pathway also supplies important precursor metabolites including 2-oxoglutarate. At the end of the cycle the remaining four-carbon part is transformed back to oxaloacetate. According to the genome sequence data, many organisms seem to lack genes for the full cycle, but contain genes for specific segments.

## Citrate cycle, first carbon oxidation, oxaloacetate => 2-oxoglutarate (module M00010, complete in this genome)
(1) Oxaloacetate + Acetyl-CoA <=> Citrate. Citrate + CoA <=> Acetyl-CoA + H2O + Oxaloacetate (R00351, EC 2.3.3.5). Catalysed by 2-methylcitrate synthase: KR100_14910.
(2) Citrate <=> Isocitrate. Citrate <=> cis-Aconitate + H2O (R01325, EC 4.2.1.3). Catalysed by aconitate hydratase 2 / 2-methylisocitrate dehydratase: KR100_00680. Then: Isocitrate <=> cis-Aconitate + H2O (R01900, EC 4.2.1.3). Catalysed by aconitate hydratase 2 / 2-methylisocitrate dehydratase: KR100_00680. Alternatively: Citrate <=> Isocitrate (R01324, EC 4.2.1.3). Catalysed by aconitate hydratase 2 / 2-methylisocitrate dehydratase: KR100_00680.
(3) Isocitrate => 2-Oxoglutarate. Isocitrate + NADP+ <=> Oxalosuccinate + NADPH + H+ (R01899, EC 1.1.1.42). Catalysed by isocitrate dehydrogenase: KR100_02125. Then: Oxalosuccinate <=> 2-Oxoglutarate + CO2 (R00268, EC 1.1.1.42). Catalysed by isocitrate dehydrogenase: KR100_02125. Alternatively: Isocitrate + NADP+ <=> 2-Oxoglutarate + CO2 + NADPH + H+ (R00267, EC 1.1.1.42). Catalysed by isocitrate dehydrogenase: KR100_02125.

## Pyruvate oxidation, pyruvate => acetyl-CoA (module M00307, complete in this genome)
(1) Pyruvate + Thiamin diphosphate => 2-(alpha-Hydroxyethyl)thiamine diphosphate. Pyruvate + Thiamin diphosphate <=> 2-(alpha-Hydroxyethyl)thiamine diphosphate + CO2 (R00014, EC 1.2.4.1). Catalysed by pyruvate dehydrogenase E1 component subunit alpha: KR100_11685; pyruvate dehydrogenase E1 component subunit beta: KR100_09720.
(2) 2-(alpha-Hydroxyethyl)thiamine diphosphate + Enzyme N6-(lipoyl)lysine <=> [Dihydrolipoyllysine-residue acetyltransferase] S-acetyldihydrolipoyllysine + Thiamin diphosphate (R03270, EC 1.2.4.1). Catalysed by pyruvate dehydrogenase E1 component subunit alpha: KR100_11685; pyruvate dehydrogenase E1 component subunit beta: KR100_09720.
(3) [Dihydrolipoyllysine-residue acetyltransferase] S-acetyldihydrolipoyllysine <=> Acetyl-CoA + Enzyme N6-(dihydrolipoyl)lysine. Acetyl-CoA + Enzyme N6-(dihydrolipoyl)lysine <=> CoA + [Dihydrolipoyllysine-residue acetyltransferase] S-acetyldihydrolipoyllysine (R02569, EC 2.3.1.12). Catalysed by pyruvate dehydrogenase E2 component (dihydrolipoyllysine-residue acetyltransferase): KR100_12475.
- Alternative to steps 1-3: Pyruvate => Acetyl-CoA. Pyruvate + CoA + NAD+ <=> Acetyl-CoA + CO2 + NADH + H+ (R00209, EC 1.2.1.104). Catalysed by pyruvate dehydrogenase E1 component subunit alpha: KR100_11685; pyruvate dehydrogenase E1 component subunit beta: KR100_09720; dihydrolipoyl dehydrogenase: KR100_11735; pyruvate dehydrogenase E2 component (dihydrolipoyllysine-residue acetyltransferase): KR100_12475.
(4) Enzyme N6-(dihydrolipoyl)lysine <=> Enzyme N6-(lipoyl)lysine. Enzyme N6-(dihydrolipoyl)lysine + NAD+ <=> Enzyme N6-(lipoyl)lysine + NADH + H+ (R07618, EC 1.8.1.4). Catalysed by dihydrolipoyl dehydrogenase: KR100_11735.

## Citrate cycle (TCA cycle, Krebs cycle) (module M00009, partly present)
(1) Acetyl-CoA + Oxaloacetate <=> Citrate. Reaction R00351 (KR100_14910), as in step 1 of module M00010.
(2) Citrate <=> Isocitrate. Reaction R01325 (KR100_00680), as in step 2 of module M00010. Then: Reaction R01900 (KR100_00680), as in step 2 of module M00010. Alternatively: Reaction R01324 (KR100_00680), as in step 2 of module M00010.
(3) Isocitrate => 2-Oxoglutarate. Reaction R01899 (KR100_02125), as in step 3 of module M00010. Then: Reaction R00268 (KR100_02125), as in step 3 of module M00010. Alternatively: Reaction R00267 (KR100_02125), as in step 3 of module M00010.
(4) 2-Oxoglutarate + Enzyme N6-(lipoyl)lysine => [Dihydrolipoyllysine-residue succinyltransferase] S-succinyldihydrolipoyllysine. Reaction R00621 then R03316 or R01700. No gene is listed for this step.
(5) [Dihydrolipoyllysine-residue succinyltransferase] S-succinyldihydrolipoyllysine <=> Succinyl-CoA + Enzyme N6-(dihydrolipoyl)lysine. Reaction R02570. No gene is listed for this step.
(6) Enzyme N6-(dihydrolipoyl)lysine <=> Enzyme N6-(lipoyl)lysine. Reaction R07618 (KR100_11735), as in step 4 of module M00307.
(7) Succinyl-CoA <=> Succinate. Reaction R00405 or R00432 or R00727 or R10343. No gene is listed for this step.
(8) Succinate <=> Fumarate. Quinone + Succinate <=> Hydroquinone + Fumarate (R02164, EC 1.3.5.1). Catalysed by succinate dehydrogenase flavoprotein subunit: sdhA (KR100_12925); succinate dehydrogenase iron-sulfur subunit: KR100_12930; succinate dehydrogenase cytochrome b subunit: KR100_12920.
(9) Fumarate <=> (S)-Malate. (S)-Malate <=> Fumarate + H2O (R01082, EC 4.2.1.2). Catalysed by fumarate hydratase, class II: KR100_15345.
(10) (S)-Malate => Oxaloacetate. (S)-Malate + NAD+ <=> Oxaloacetate + NADH + H+ (R00342, EC 1.1.1.37). Catalysed by malate dehydrogenase: KR100_02535. Alternatively: (S)-Malate + Quinone <=> Oxaloacetate + Hydroquinone (R00361, EC 1.1.5.4). Catalysed by malate dehydrogenase (quinone): KR100_12200.

## Compounds on the reference map, across all species
Pyruvate; Acetyl-CoA; 2-Oxoglutarate; Oxaloacetate; Succinate; Thiamin diphosphate; Phosphoenolpyruvate; Succinyl-CoA; Fumarate; (S)-Malate; Citrate; Isocitrate; cis-Aconitate; 2-(alpha-Hydroxyethyl)thiamine diphosphate; Oxalosuccinate; 3-Carboxy-1-hydroxypropyl-ThPP; Enzyme N6-(lipoyl)lysine; Enzyme N6-(dihydrolipoyl)lysine; [Dihydrolipoyllysine-residue succinyltransferase] S-succinyldihydrolipoyllysine; [Dihydrolipoyllysine-residue acetyltransferase] S-acetyldihydrolipoyllysine

## Modules complete in this genome
- Citrate cycle, first carbon oxidation, oxaloacetate => 2-oxoglutarate (M00010)
- Pyruvate oxidation, pyruvate => acetyl-CoA (M00307)

## Related pathways
- Glycolysis / Gluconeogenesis; Ascorbate and aldarate metabolism; Fatty acid biosynthesis; Fatty acid degradation; Oxidative phosphorylation; Arginine biosynthesis; Alanine, aspartate and glutamate metabolism; Valine, leucine and isoleucine degradation; Tyrosine metabolism; D-Amino acid metabolism; Glyoxylate and dicarboxylate metabolism
